1048264.3 (emmamglass/PATHGENN): Riboflavin metabolism
Organism: Streptococcus pyogenes HKU QMH11M0907901
4 reactions and 10 genes.
The model file names no subsystems; reactions are grouped by the subsystem or pathway that their identifiers have in BiGG, VMH, KEGG or MetaCyc, so a group may be only a fragment of its pathway.
The model names genes by KEGG entries, such as grc:GI584_04665. These are probably homologs, not this organism's own genes.

1. 5-amino-6-(5-phosphoribitylamino)uracil phosphatase, EC 3.1.3.-, 3.1.3.104
   5-Amino-6--5-phosphoribitylaminouracil + H2O -> 4--1-D-Ribitylamino-5-aminouracil + Phosphate  (cytosol)
   Genes: grc:GI584_04665 or cem:LH23_12445 or vil:CFK37_11325 or bay:RBAM_004270 or bmet:BMMGA3_09445 or rter:IDM49_09095 or spk:MGAS9429_Spy1480

2. Fmn Hydrolase, EC 3.1.3.-, 3.1.3.102, 3.1.3.2
   FMN + H2O -> Riboflavin + Phosphate + H+  (cytosol)
   Genes: spy:SPy_1113 or cem:LH23_12445 or rter:IDM49_09095

3. ATP:riboflavin 5'-phosphotransferase, EC 2.7.1.26
   ATP + Riboflavin <-> ADP + FMN  (cytosol)
   Genes: spy:SPy_1250 or sbr:SY1_23010

4. ATP:FMN adenylyltransferase, EC 2.7.7.2
   ATP + FMN -> FAD + PPi  (cytosol)
   Genes: spy:SPy_1250 or sbr:SY1_23010

Genes: spy:SPy_1113, cem:LH23_12445, rter:IDM49_09095, grc:GI584_04665, vil:CFK37_11325, bay:RBAM_004270, bmet:BMMGA3_09445, spk:MGAS9429_Spy1480, spy:SPy_1250, sbr:SY1_23010